Path2Models BMID000000140885: Sphingolipid metabolism
Organism: Vibrio cholerae serotype O1 (strain ATCC 39315 / El Tor Inaba N16961)
2 reactions and 2 genes.
The model assigns no subsystems; reactions are grouped by the KEGG pathway of their KEGG reaction, so a group may be only a fragment of its pathway. Arrows are two-way because the pipeline did not curate directions.

1. Digalactosylceramide galactohydrolase (MNXR54757_i), EC 3.2.1.22
   H2O + lactosyl-N-acylsphingosine <-> D-galactosyl-N-acylsphingosine + D-galactopyranose  (intracellular)
   Genes: VC1690
   KEGG R04019, R06094

2. Acylneuraminyl hydrolase (MNXR15527_i), EC 3.2.1.18
   H2O + GM4 <-> H(+) + N-acetylneuraminate + D-galactosyl-N-acylsphingosine  (intracellular)
   Genes: VC1784
   KEGG R04018, R06147

Genes: VC1690, VC1784